Path2Models BMID000000142509: Inositol phosphate metabolism
Organism: Naumovozyma castellii (strain ATCC 76901 / CBS 4309 / NBRC 1992 / NRRL Y-12630)
13 reactions and 11 genes.
The model assigns no subsystems; reactions are grouped by the KEGG pathway of their KEGG reaction, so a group may be only a fragment of its pathway. Arrows are two-way because the pipeline did not curate directions.

1. D-glyceraldehyde-3-phosphate aldose-ketose-isomerase (MNXR5115_i), EC 5.3.1.1
   glycerone phosphate <=> D-glyceraldehyde 3-phosphate  (intracellular)
   Genes: NCAS_0A10740
   KEGG R01015

2. 1D-myo-inositol-3-phosphate lyase (isomerizing) (MNXR60386_i), EC 5.5.1.4
   beta-D-glucose 6-phosphate(2-) <=> 1D-myo-inositol 3-phosphate(2-)  (intracellular)
   Genes: NCAS_0I02750
   KEGG R07324

3. 1D-myo-Inositol 3-phosphate phosphohydrolase (MNXR3546_i), EC 3.1.3.25
   H2O + 1D-myo-inositol 3-phosphate(2-) <=> myo-inositol + phosphate  (intracellular)
   Genes: NCAS_0A06560 or NCAS_0F02480
   KEGG R01187

4. 1D-myo-Inositol 4-phosphate phosphohydrolase (MNXR3547_i), EC 3.1.3.25
   H2O + 1D-myo-inositol 4-phosphate(2-) <=> myo-inositol + phosphate  (intracellular)
   Genes: NCAS_0A06560 or NCAS_0F02480
   KEGG R01186

5. 1D-myo-Inositol 1-phosphate phosphohydrolase (MNXR3542_i), EC 3.1.3.25
   H2O + 1D-myo-inositol 1-phosphate(2-) <=> myo-inositol + phosphate  (intracellular)
   Genes: NCAS_0A06560 or NCAS_0F02480
   KEGG R01185

6. CDP-diacylglycerol:myo-inositol 3-phosphatidyltransferase (MNXR8432_i), EC 2.7.8.11
   H(+) + CMP + a 1-phosphatidyl-1D-myo-inositol <=> myo-inositol + a CDP-diacylglycerol  (intracellular)
   Genes: NCAS_0A11560
   KEGG R01802

7. ATP:1-phosphatidyl-1D-myo-inositol-4-phosphate 5-phosphotransferase (MNXR16287_i), EC 2.7.1.154, 2.7.1.68
   H(+) + 1-phosphatidyl-1D-myo-inositol 3,4-bisphosphate + ADP <=> 1-phosphatidyl-1D-myo-inositol 4-phosphate + ATP  (intracellular)
   Genes: NCAS_0B02920
   KEGG R03469, R05795

8. ATP:1-Phosphatidyl-1D-myo-inositol 4-phosphotransferase (MNXR8275_i), EC 2.7.1.67
   H(+) + 1-phosphatidyl-1D-myo-inositol 4-phosphate + ADP <=> ATP + a 1-phosphatidyl-1D-myo-inositol  (intracellular)
   Genes: NCAS_0A00620 or NCAS_0A05930
   KEGG R03361

9. ATP:1-phosphatidyl-1D-myo-inositol 3-phosphotransferase (MNXR57086_i), EC 2.7.1.137
   H(+) + 1-phosphatidyl-1D-myo-inositol 5-phosphate(3-) + ADP <=> ATP + a 1-phosphatidyl-1D-myo-inositol  (intracellular)
   Genes: NCAS_0C02830
   KEGG R03362

10. 1-Phosphatidyl-1D-myo-inositol 3-phosphate 3-phosphohydrolase (MNXR37346_i), EC 3.1.3.-, 3.1.3.64
   H2O + 1-phosphatidyl-1D-myo-inositol 5-phosphate(3-) <=> a 1-phosphatidyl-1D-myo-inositol + phosphate  (intracellular)
   Genes: NCAS_0C02830
   KEGG R03363

11. Phosphatidyl-myo-inositol-4,5-bisphosphate 4-phosphohydrolase (MNXR16956_i), EC 3.1.3.36, 3.1.3.64
   H2O + 1-phosphatidyl-1D-myo-inositol 3,4-bisphosphate <=> 1-phosphatidyl-1D-myo-inositol 4-phosphate + phosphate  (intracellular)
   Genes: NCAS_0B02920
   KEGG R04404, R06875

12. 1-Phosphatidyl-1D-myo-inositol-4,5-bisphosphate inositoltrisphosphohydrolase (MNXR54751_i), EC 3.1.4.11
   H2O + 1-phosphatidyl-1D-myo-inositol 3,4-bisphosphate <=> H(+) + 1D-myo-inositol 1,4,5-trisphosphate + 1,2-diacyl-sn-glycerol  (intracellular)
   Genes: NCAS_0D02230
   KEGG R03435

13. ATP:1-phosphatidyl-1D-myo-inositol-3-phosphate 5-phosphotransferase (MNXR56703_i), EC 2.7.1.150
   H(+) + ADP + 1-phosphatidyl-1D-myo-inositol 3,5-bisphosphate <=> ATP + 1-phosphatidyl-1D-myo-inositol 5-phosphate(3-)  (intracellular)
   Genes: NCAS_0D00550
   KEGG R05802

Genes: NCAS_0A10740, NCAS_0I02750, NCAS_0A06560, NCAS_0F02480, NCAS_0A00620, NCAS_0A05930, NCAS_0B02920, NCAS_0C02830, NCAS_0D02230, NCAS_0D00550, NCAS_0A11560